Purine metabolism in Mobiluncus curtisii (strain ATCC 43063 / DSM 2711 / V125)
Subsystem of Path2Models BMID000000140715, a genome-scale metabolic model of Mobiluncus curtisii (strain ATCC 43063 / DSM 2711 / V125). It holds 79 reactions and 87 genes.
The model assigns no subsystems; reactions are grouped by the KEGG pathway of their KEGG reaction, so a group may be only a fragment of its pathway. Arrows are two-way because the pipeline did not curate directions.

1. ATP:pyruvate 2-O-phosphotransferase (MNXR4545_i), EC 2.7.1.40
   pyruvate + ATP <-> H(+) + ADP + phosphoenolpyruvate  (intracellular)
   Genes: pyk or ndk or MetaCyc_GH17_653_MONOMER

2. GTP:pyruvate 2-O-phosphotransferase (MNXR59149_i), EC 2.7.1.40
   H(+) + pyruvate + GTP <-> H(+) + GDP(2-) + phosphoenolpyruvate  (intracellular)
   Genes: pyk or ndk

3. 2'-Deoxyguanosine 5'-diphosphate:oxidized-thioredoxin 2'-oxidoreductase (MNXR55888_i), EC 1.17.4.1
   thioredoxin + GDP(2-) <-> thioredoxin disulfide + H2O + dGDP  (intracellular)
   Genes: nrdE or nrdF

4. ATP:dGMP phosphotransferase (MNXR55214_i), EC 2.7.4.12, 2.7.4.8
   dGDP + ADP <-> ATP + dGMP(2-)  (intracellular)
   Genes: gmk

5. 2'-Deoxyguanosine 5'-triphosphate diphosphohydrolase (MNXR3894_i), EC 3.5.4.25, 3.6.1.-, 3.6.1.19, 3.6.1.23, 3.6.1.55, 3.6.1.56
   H2O + dGTP(3-) <-> H(+) + diphosphate(3-) + dGMP(2-)  (intracellular)
   Genes: rdgB

6. 5-phosphoribosylamine:diphosphate phospho-alpha-D-ribosyltransferase (glutamate-amidating) (MNXR55597_i), EC 2.4.2.14
   H2O + L-glutamine zwitterion + 5-phosphoribosyl diphosphate <-> diphosphate(3-) + 5-phosphonato-D-ribosylaminium(1-) + L-glutamate  (intracellular)
   Genes: purF or MetaCyc_GH17_949_MONOMER

7. Xanthosine-5'-phosphate:L-glutamine amido-ligase (AMP-forming) (MNXR32727_i), EC 6.3.4.1, 6.3.5.2
   H2O + 5'-xanthylate(2-) + ATP + L-glutamine zwitterion <-> 2 H(+) + diphosphate(3-) + GMP(3-) + AMP + L-glutamate  (intracellular)
   Genes: guaA or MetaCyc_GH17_1803_MONOMER or MetaCyc_GH17_223_MONOMER

8. 5'-Phosphoribosylformylglycinamide:L-glutamine amido-ligase (ADP-forming) (MNXR55855_i), EC 6.3.5.3
   H2O + ATP + L-glutamine zwitterion + N(2)-formyl-N(1)-(5-phospho-D-ribosyl)glycinamide(2-) <-> H(+) + 2-(Formamido)-N1-(5-prime-phosphoribosyl)acetamidine + ADP + L-glutamate + phosphate  (intracellular)
   Genes: purS or purQ or purL or MetaCyc_GH17_931_MONOMER

9. 2-(Formamido)-N1-(5-phosphoribosyl)acetamidine cyclo-ligase (ADP-forming) (MNXR55853_i), EC 6.3.3.1
   H(+) + ATP + 2-(Formamido)-N1-(5-prime-phosphoribosyl)acetamidine <-> H(+) + 5-amino-1-(5-phosphonato-D-ribosyl)imidazol-3-ium + ADP + phosphate  (intracellular)
   Genes: purM or MetaCyc_GH17_950_MONOMER

10. 5-amino-1-(5-phospho-D-ribosyl)imidazole:carbon-dioxide ligase (ADP-forming) (MNXR590_i), EC 6.3.4.18
   2 H(+) + 5-carboxylatoamino-1-(5-O-phosphonato-D-ribosyl)imidazole(3-) + ADP + phosphate <-> ATP + 5-amino-1-(5-phosphonato-D-ribosyl)imidazol-3-ium + bicarbonate  (intracellular)
   Genes: HMPREF0573_RS05100 or MetaCyc_GH17_1072_MONOMER

11. 1-(5-phospho-D-ribosyl)-5-amino-4-imidazolecarboxylate carboxy-lyase (MNXR592_i), EC 4.1.1.21
   2 H(+) + 5-amino-1-(5-phosphonato-D-ribosyl)imidazole-4-carboxylate <-> CO(2) + 5-amino-1-(5-phosphonato-D-ribosyl)imidazol-3-ium  (intracellular)
   Genes: MetaCyc_GH17_1072_MONOMER

12. (S)-ureidoglycolate amidohydrolase (decarboxylating) (MNXR5248_i), EC 3.5.3.19
   2 H(+) + H2O + (-)-ureidoglycolate <-> CO(2) + 2 NH4(+) + glyoxylate  (intracellular)
   Genes: HMPREF0573_RS10045

13. ATP:carbamate phosphotransferase (MNXR1064_i), EC 2.7.2.2
   2 H(+) + carbamoyl phosphate(2-) + ADP <-> CO(2) + NH4(+) + ATP  (intracellular)
   Genes: arcC or MetaCyc_GH17_1957_MONOMER

14. Deoxyadenosine aminohydrolase (MNXR1403_i), EC 3.5.4.17, 3.5.4.4
   H(+) + H2O + 2'-deoxyadenosine <-> NH4(+) + 2'-deoxyinosine  (intracellular)
   Genes: HMPREF0573_RS04965 or MetaCyc_GH17_1045_MONOMER

15. Deoxyinosine:orthophosphate ribosyltransferase (MNXR4527_i), EC 2.4.2.1, 2.4.2.4
   hypoxanthine + 2-deoxy-alpha-D-ribose 1-phosphate(2-) <-> phosphate + 2'-deoxyinosine  (intracellular)

16. Adenosine aminohydrolase (MNXR466_i), EC 3.5.4.4
   H(+) + H2O + adenosine <-> NH4(+) + inosine  (intracellular)
   Genes: HMPREF0573_RS04965 or MetaCyc_GH17_1045_MONOMER

17. inosine:phosphate alpha-D-ribosyltransferase (MNXR4526_i), EC 2.4.2.1, 2.4.2.15, 2.4.2.44
   hypoxanthine + alpha-D-ribose 1-phosphate(2-) <-> inosine + phosphate  (intracellular)

18. Inosine 5'-monophosphate phosphohydrolase (MNXR3873_i), EC 3.1.3.1, 3.1.3.31, 3.1.3.5
   inosine + phosphate <-> IMP(2-) + H2O  (intracellular)
   Genes: MetaCyc_GH17_1548_MONOMER

19. IMP:L-aspartate ligase (GDP-forming) (MNXR54990_i), EC 6.3.4.4
   H(+) + IMP(2-) + L-aspartate(1-) + GTP <-> 2 H(+) + GDP(2-) + N(6)-(1,2-dicarboxylatoethyl)-AMP(4-) + phosphate  (intracellular)
   Genes: HMPREF0573_RS03945 or MetaCyc_GH17_832_MONOMER

20. N6-(1,2-dicarboxyethyl)AMP AMP-lyase (fumarate-forming) (MNXR514_i), EC 4.3.2.2
   AMP + fumarate(2-) <-> N(6)-(1,2-dicarboxylatoethyl)-AMP(4-)  (intracellular)
   Genes: purB or MetaCyc_GH17_766_MONOMER

21. ATP:GMP phosphotransferase (MNXR55568_i), EC 2.7.4.8
   H(+) + GMP(3-) + ATP <-> GDP(2-) + ADP  (intracellular)
   Genes: gmk or MetaCyc_GH17_1762_MONOMER

22. polyribonucleotide:phosphate guanylyltransferase (MNXR59154_i), EC 2.7.7.8
   A 3'-phosphopolynucleotide + phosphate <-> GDP(2-) + A 3'-phosphopolynucleotide  (intracellular)
   Genes: HMPREF0573_RS00645

23. polyribonucleotide:phosphate adenylyltransferase (MNXR59152_i), EC 2.7.7.8
   A 3'-phosphopolynucleotide + phosphate <-> A 3'-phosphopolynucleotide + ADP  (intracellular)
   Genes: HMPREF0573_RS00645

24. ATP:polynucleotide adenylyltransferase (MNXR59150_i), EC 2.7.7.19, 2.7.7.48, 2.7.7.6
   ATP + A 3'-phosphopolynucleotide <-> diphosphate(3-) + A 3'-phosphopolynucleotide  (intracellular)
   Genes: HMPREF0573_RS01495 or rpoB or HMPREF0573_RS04775 or rpoZ

25. GTP:RNA guanylyltransferase (DNA-directed) (MNXR59156_i), EC 2.7.7.48, 2.7.7.6
   A 3'-phosphopolynucleotide + GTP <-> diphosphate(3-) + A 3'-phosphopolynucleotide  (intracellular)
   Genes: HMPREF0573_RS01495 or rpoB or HMPREF0573_RS04775 or rpoZ

26. Deoxyadenosine 5'-triphosphate:DNA deoxynucleotidyltransferase (DNA-directed) (MNXR14582_i), EC 2.7.7.7
   diphosphate(3-) + DNA <-> dATP + DNA  (intracellular)
   Genes: HMPREF0573_RS03245 or dnaN or HMPREF0573_RS04185 or holA or HMPREF0573_RS07475 or polA or dnaE

27. 2'-Deoxyadenosine 5'-triphosphate:oxydized-thioredoxin 2'-oxidoreductase (MNXR4645_i), EC 1.17.4.2
   thioredoxin + ATP <-> thioredoxin disulfide + H2O + dATP  (intracellular)
   Genes: HMPREF0573_RS04100

28. ATP:dADP phosphotransferase (MNXR55765_i), EC 2.7.4.6
   ATP + dADP <-> dATP + ADP  (intracellular)
   Genes: ndk or pyk or MetaCyc_GH17_189_MONOMER

29. dATP:pyruvate 2-O-phosphotransferase (MNXR59224_i), EC 2.7.1.40
   pyruvate + dATP <-> H(+) + dADP + phosphoenolpyruvate  (intracellular)
   Genes: pyk or ndk

30. 2'-Deoxyadenosine 5'-diphosphate:oxidized-thioredoxin 2'-oxidoreductase (MNXR55886_i), EC 1.17.4.1
   thioredoxin + ADP <-> thioredoxin disulfide + H2O + dADP  (intracellular)
   Genes: nrdE or nrdF or MetaCyc_GH17_631_MONOMER or MetaCyc_GH17_632_MONOMER or MetaCyc_GH17_634_MONOMER

31. ATP:dAMP phosphotransferase (MNXR55198_i), EC 2.7.4.11, 2.7.4.3
   dADP + ADP <-> ATP + dAMP  (intracellular)
   Genes: HMPREF0573_RS01535

32. 2'-Deoxyguanosine 5'-triphosphate:oxydized-thioredoxin 2'-oxidoreductase (MNXR4647_i), EC 1.17.4.2
   thioredoxin + GTP <-> thioredoxin disulfide + H2O + dGTP(3-)  (intracellular)
   Genes: HMPREF0573_RS04100

33. ATP:dGDP phosphotransferase (MNXR55762_i), EC 2.7.4.6
   H(+) + ATP + dGDP <-> dGTP(3-) + ADP  (intracellular)
   Genes: ndk or pyk or MetaCyc_GH17_189_MONOMER

34. Deoxyguanosine 5'-triphosphate:DNA deoxynucleotidyltransferase (DNA-directed) (MNXR14583_i), EC 2.7.7.7
   diphosphate(3-) + DNA <-> dGTP(3-) + DNA  (intracellular)
   Genes: HMPREF0573_RS03245 or dnaN or HMPREF0573_RS04185 or holA or HMPREF0573_RS07475 or polA or dnaE

35. dGTP triphosphohydrolase (MNXR3905_i), EC 3.1.5.1
   H2O + dGTP(3-) <-> H(+) + triphosphate(4-) + 2'-deoxyguanosine  (intracellular)
   Genes: HMPREF0573_RS01160 or MetaCyc_GH17_241_MONOMER

36. Deoxyguanosine:orthophosphate ribosyltransferase (MNXR4525_i), EC 2.4.2.1, 2.4.2.4
   guanine + 2-deoxy-alpha-D-ribose 1-phosphate(2-) <-> 2'-deoxyguanosine + phosphate  (intracellular)

37. dGTP:pyruvate 2-O-phosphotransferase (MNXR59293_i), EC 2.7.1.40
   pyruvate + dGTP(3-) <-> H(+) + dGDP + phosphoenolpyruvate  (intracellular)
   Genes: pyk or ndk

38. AMP:diphosphate phospho-D-ribosyltransferase (MNXR54984_i), EC 2.4.2.7, 2.4.2.8
   adenine + 5-phosphoribosyl diphosphate <-> diphosphate(3-) + AMP  (intracellular)
   Genes: HMPREF0573_RS08515 or MetaCyc_GH17_1793_MONOMER

39. Xanthosine-5'-phosphate:ammonia ligase (AMP-forming) (MNXR2788_i), EC 6.3.4.1, 6.3.5.2
   2 H(+) + diphosphate(3-) + GMP(3-) + AMP <-> NH4(+) + 5'-xanthylate(2-) + ATP  (intracellular)
   Genes: guaA or MetaCyc_GH17_223_MONOMER

40. IMP:NAD+ oxidoreductase (MNXR3100_i), EC 1.1.1.205
   H(+) + NADH(2-) + 5'-xanthylate(2-) <-> IMP(2-) + H2O + NAD(+)  (intracellular)
   Genes: guaB or HMPREF0573_RS07490 or MetaCyc_GH17_1579_MONOMER

41. IMP:diphosphate phospho-D-ribosyltransferase (MNXR55640_i), EC 2.4.2.8
   hypoxanthine + 5-phosphoribosyl diphosphate <-> diphosphate(3-) + IMP(2-)  (intracellular)
   Genes: hpt or MetaCyc_GH17_378_MONOMER

42. Inosine 5'-triphosphate pyrophosphohydrolase (MNXR3904_i), EC 3.6.1.-, 3.6.1.19, 3.6.1.8
   H2O + ITP(3-) <-> H(+) + diphosphate(3-) + IMP(2-)  (intracellular)
   Genes: rdgB

43. IMP 1,2-hydrolase (decyclizing) (MNXR3099_i), EC 2.1.2.3, 3.5.4.10
   IMP(2-) + H2O <-> 5-formamido-1-(5-phospho-D-ribosyl)imidazole-4-carboxamide(2-)  (intracellular)
   Genes: HMPREF0573_RS00580 or MetaCyc_GH17_117_MONOMER

44. 10-Formyltetrahydrofolate:5'-phosphoribosyl-5-amino-4-imidazolecarboxamide formyltransferase (MNXR588_i), EC 2.1.2.3
   10-formyltetrahydrofolate(2-) + 5-amino-1-(5-phospho-D-ribosyl)imidazole-4-carboxamide(2-) <-> 5-formamido-1-(5-phospho-D-ribosyl)imidazole-4-carboxamide(2-) + (6S)-5,6,7,8-tetrahydrofolate  (intracellular)
   Genes: HMPREF0573_RS00580 or purN or purT or MetaCyc_GH17_117_MONOMER

45. 5-formaminoimidazole-4-carboxamide-1-beta-D-ribofuranosyl 5'-monophosphate synthetase (MNXR589_i), EC 6.3.4.-
   ATP + 5-amino-1-(5-phospho-D-ribosyl)imidazole-4-carboxamide(2-) + formate <-> 5-formamido-1-(5-phospho-D-ribosyl)imidazole-4-carboxamide(2-) + ADP + phosphate  (intracellular)
   Genes: HMPREF0573_RS00580

46. 10-Formyltetrahydrofolate:5'-phosphoribosylglycinamide formyltransferase (MNXR2551_i), EC 2.1.2.2
   H(+) + N(2)-formyl-N(1)-(5-phospho-D-ribosyl)glycinamide(2-) + (6S)-5,6,7,8-tetrahydrofolate <-> 10-formyltetrahydrofolate(2-) + N(1)-(5-phospho-D-ribosyl)glycinamide(1-)  (intracellular)
   Genes: purN or purT or HMPREF0573_RS00580 or MetaCyc_GH17_118_MONOMER

47. 5-Phospho-D-ribosylamine:glycine ligase (ADP-forming) (MNXR4421_i), EC 6.3.4.13
   H(+) + N(1)-(5-phospho-D-ribosyl)glycinamide(1-) + ADP + phosphate <-> glycine + ATP + 5-phosphonato-D-ribosylaminium(1-)  (intracellular)
   Genes: purD or MetaCyc_GH17_885_MONOMER

48. 5'-Inosinate phosphoribohydrolase (MNXR56494_i), EC 3.2.2.12
   hypoxanthine + D-ribose 5-phosphate <-> IMP(2-) + H2O  (intracellular)
   Genes: hpt

49. XMP:pyrophosphate phosphoribosyltransferase (MNXR56050_i), EC 2.4.2.22, 2.4.2.8
   9H-xanthine + 5-phosphoribosyl diphosphate <-> diphosphate(3-) + 5'-xanthylate(2-)  (intracellular)
   Genes: hpt

50. GMP:diphosphate 5-phospho-alpha-D-ribosyltransferase (MNXR55611_i), EC 2.4.2.22, 2.4.2.7, 2.4.2.8
   guanine + 5-phosphoribosyl diphosphate <-> diphosphate(3-) + GMP(3-)  (intracellular)
   Genes: hpt or HMPREF0573_RS08515 or MetaCyc_GH17_378_MONOMER

51. GTP diphosphohydrolase (diphosphate-forming) (MNXR3897_i), EC 3.5.4.25, 3.6.1.19, 3.6.1.55, 3.6.1.8, 3.6.1.9
   H2O + GTP <-> H(+) + diphosphate(3-) + GMP(3-)  (intracellular)
   Genes: rdgB

52. Guanosine 5'-monophosphate phosphohydrolase (MNXR3882_i), EC 3.1.3.1, 3.1.3.2, 3.1.3.25, 3.1.3.31, 3.1.3.5, 3.1.3.6, 3.6.1.11
   guanosine + phosphate <-> GMP(3-) + H2O  (intracellular)
   Genes: MetaCyc_GH17_1548_MONOMER

53. XTP pyrophosphohydrolase (MNXR3896_i), EC 3.6.1.-, 3.6.1.19
   H(+) + diphosphate(3-) + 5'-xanthylate(2-) <-> XTP(3-) + H2O  (intracellular)
   Genes: rdgB

54. 2'-Deoxyinosine-5'-triphosphate pyrophosphohydrolase (MNXR55792_i), EC 3.6.1.-, 3.6.1.19
   dITP + H2O <-> H(+) + diphosphate(3-) + dIMP  (intracellular)
   Genes: rdgB

55. 1-(5'-Phosphoribosyl)-5-amino-4-imidazolecarboxamide:pyrophosphate phosphoribosyltransferase (MNXR54985_i), EC 2.4.2.7
   5-phosphoribosyl diphosphate + 5-amino-4-imidazolecarboxyamide <-> diphosphate(3-) + 5-amino-1-(5-phospho-D-ribosyl)imidazole-4-carboxamide(2-)  (intracellular)
   Genes: HMPREF0573_RS08515

56. 1-(5'-Phosphoribosyl)-5-amino-4-(N-succinocarboxamide)-imidazole AMP-lyase (MNXR515_i), EC 4.3.2.2
   (2S)-2-[5-amino-1-(5-O-phosphonato-beta-D-ribosyl)imidazole-4-carboxamido]succinate <-> 5-amino-1-(5-phospho-D-ribosyl)imidazole-4-carboxamide(2-) + fumarate(2-)  (intracellular)
   Genes: purB or MetaCyc_GH17_766_MONOMER

57. guanosine-3',5'-bis(diphosphate) 3'-diphosphohydrolase (MNXR55843_i), EC 3.1.7.2
   H(+) + guanosine 3',5'-bis(diphosphate) + H2O <-> diphosphate(3-) + GDP(2-)  (intracellular)
   Genes: MetaCyc_GH17_1792_MONOMER

58. ATP:GDP phosphotransferase (MNXR55757_i), EC 2.7.4.6, 2.7.4.8
   H(+) + GTP + ADP <-> ATP + GDP(2-)  (intracellular)
   Genes: ndk or pyk

59. GTP phosphohydrolase (MNXR55786_i), EC 3.6.1.15, 3.6.1.3, 3.6.1.5, 3.6.5.-, 3.6.5.1, 3.6.5.2, 3.6.5.3, 3.6.5.4, 3.6.5.5, 3.6.5.6, 3.6.5.n1
   H(+) + H2O + GTP <-> H(+) + GDP(2-) + phosphate  (intracellular)

60. Xanthosine 5'-phosphate phosphohydrolase (MNXR3872_i), EC 3.1.3.5
   H2O + 5'-xanthylate(2-) <-> xanthosine + phosphate  (intracellular)
   Genes: MetaCyc_GH17_1548_MONOMER

61. hypoxanthine:NAD+ oxidoreductase (MNXR3054_i), EC 1.1.1.204, 1.17.1.4
   H2O + hypoxanthine + NAD(+) <-> H(+) + NADH(2-) + 9H-xanthine  (intracellular)

62. ATP:D-ribose-5-phosphate diphosphotransferase (MNXR55861_i), EC 2.7.6.1
   H(+) + AMP + 5-phosphoribosyl diphosphate <-> ATP + D-ribose 5-phosphate  (intracellular)
   Genes: HMPREF0573_RS02245 or MetaCyc_GH17_473_MONOMER

63. D-Ribose 1,5-phosphomutase (MNXR55844_i), EC 5.4.2.2, 5.4.2.7
   alpha-D-ribose 1-phosphate(2-) <-> D-ribose 5-phosphate  (intracellular)
   Genes: pgm

64. ADP-ribose ribophosphohydrolase (MNXR54983_i), EC 3.6.1.-, 3.6.1.13, 3.6.1.21, 3.6.1.53
   H2O + ADP-D-ribose <-> 2 H(+) + AMP + D-ribose 5-phosphate  (intracellular)
   Genes: HMPREF0573_RS09215 or MetaCyc_GH17_1940_MONOMER

65. 1-(5-Phosphoribosyl)-5-amino-4-carboxyimidazole:L-aspartate ligase (ADP-forming) (MNXR4425_i), EC 6.3.2.6
   H(+) + (2S)-2-[5-amino-1-(5-O-phosphonato-beta-D-ribosyl)imidazole-4-carboxamido]succinate + ADP + phosphate <-> ATP + L-aspartate(1-) + 5-amino-1-(5-phosphonato-D-ribosyl)imidazole-4-carboxylate  (intracellular)
   Genes: HMPREF0573_RS04410 or MetaCyc_GH17_928_MONOMER or MetaCyc_GH17_929_MONOMER or MetaCyc_GH17_930_MONOMER or MetaCyc_GH17_931_MONOMER

66. 5-carboxyamino-1-(5-phospho-D-ribosyl)imidazole carboxymutase (MNXR591_i), EC 5.4.99.18
   5-amino-1-(5-phosphonato-D-ribosyl)imidazole-4-carboxylate <-> 5-carboxylatoamino-1-(5-O-phosphonato-D-ribosyl)imidazole(3-)  (intracellular)
   Genes: purE or MetaCyc_GH17_1073_MONOMER

67. ATP:ADP phosphatransferase (MNXR883_i), EC 2.4.2.12, 2.7.4.6, 3.6.4.10
   ATP + ADP <-> ATP + ADP  (intracellular)
   Genes: ndk or pyk

68. ATP:AMP phosphotransferase (MNXR479_i), EC 2.7.4.3
   AMP + ATP <-> 2 ADP  (intracellular)
   Genes: HMPREF0573_RS01535 or MetaCyc_GH17_326_MONOMER

69. ATP:IDP phosphotransferase (MNXR55766_i), EC 2.7.4.6
   H(+) + ATP + IDP <-> ITP(3-) + ADP  (intracellular)
   Genes: ndk

70. guanosine 3'-diphosphate 5'-triphosphate 5'-phosphohydrolase (MNXR55609_i), EC 3.6.1.11, 3.6.1.40
   2 H(+) + guanosine 3',5'-bis(diphosphate) + phosphate <-> H(+) + guanosine 3'-diphosphate 5'-triphosphate + H2O  (intracellular)
   Genes: HMPREF0573_RS04560

71. ATP:GTP 3'-diphosphotransferase (MNXR55610_i), EC 2.7.6.5
   H(+) + AMP + guanosine 3'-diphosphate 5'-triphosphate <-> ATP + GTP  (intracellular)
   Genes: HMPREF0573_RS08510 or MetaCyc_GH17_1792_MONOMER

72. ATP:dIDP phosphotransferase (MNXR55758_i), EC 2.7.4.6
   dIDP + ATP <-> dITP + ADP  (intracellular)
   Genes: ndk

73. Adenosine 5'-monophosphate phosphohydrolase (MNXR3880_i), EC 3.1.3.1, 3.1.3.2, 3.1.3.31, 3.1.3.5, 3.1.3.6, 3.6.1.11, 3.6.1.5, 3.6.1.9
   adenosine + phosphate <-> AMP + H2O  (intracellular)
   Genes: MetaCyc_GH17_1548_MONOMER

74. ATP phosphohydrolase (MNXR892_i), EC 3.6.3.6
   H2O + ATP <-> H(+) + ADP + phosphate  (intracellular)
   Genes: MetaCyc_GH17_286_MONOMER or MetaCyc_GH17_703_MONOMER or MetaCyc_GH17_1374_MONOMER or MetaCyc_GH17_1705_MONOMER or MetaCyc_GH17_95_MONOMER or MetaCyc_GH17_1739_MONOMER or MetaCyc_GH17_1892_MONOMER

75. Carbamoyl-phosphate:oxamate carbamoyltransferase (MNXR4001_i), EC 2.1.3.5
   oxalurate + phosphate <-> carbamoyl phosphate(2-) + oxamate  (intracellular)

76. (S)-Ureidoglycolate:NADP+ oxidoreductase (MNXR6856_i), EC 1.1.1.154
   H(+) + oxalurate + NADPH <-> (-)-ureidoglycolate + NADP(+)  (intracellular)

77. Adenosine:phosphate alpha-D-ribosyltransferase (MNXR4522_i), EC 2.4.2.1, 2.4.2.28
   adenosine + phosphate <-> adenine + alpha-D-ribose 1-phosphate(2-)  (intracellular)

78. Deoxyadenosine:orthophosphate ribosyltransferase (MNXR4523_i), EC 2.4.2.1, 2.4.2.4
   adenine + 2-deoxy-alpha-D-ribose 1-phosphate(2-) <-> 2'-deoxyadenosine + phosphate  (intracellular)

79. guanosine:phosphate alpha-D-ribosyltransferase (MNXR4524_i), EC 2.4.2.1, 2.4.2.15
   guanine + alpha-D-ribose 1-phosphate(2-) <-> guanosine + phosphate  (intracellular)

Genes: pyk, ndk, MetaCyc_GH17_653_MONOMER, HMPREF0573_RS02245, MetaCyc_GH17_473_MONOMER, pgm, nrdE, nrdF, purF, MetaCyc_GH17_949_MONOMER, purD, MetaCyc_GH17_885_MONOMER, purN, purT, HMPREF0573_RS00580, MetaCyc_GH17_118_MONOMER, purM, MetaCyc_GH17_950_MONOMER, MetaCyc_GH17_117_MONOMER, purB, MetaCyc_GH17_766_MONOMER, HMPREF0573_RS04410, MetaCyc_GH17_928_MONOMER, MetaCyc_GH17_929_MONOMER, MetaCyc_GH17_930_MONOMER, MetaCyc_GH17_931_MONOMER, HMPREF0573_RS00645, HMPREF0573_RS01495, rpoB, HMPREF0573_RS04775, rpoZ, HMPREF0573_RS04100, HMPREF0573_RS03245, dnaN, HMPREF0573_RS04185, holA, HMPREF0573_RS07475, polA, dnaE, MetaCyc_GH17_189_MONOMER, MetaCyc_GH17_631_MONOMER, MetaCyc_GH17_632_MONOMER, MetaCyc_GH17_634_MONOMER, HMPREF0573_RS01535, MetaCyc_GH17_326_MONOMER, HMPREF0573_RS03945, MetaCyc_GH17_832_MONOMER, HMPREF0573_RS08515, MetaCyc_GH17_1793_MONOMER, HMPREF0573_RS04965, MetaCyc_GH17_1045_MONOMER, guaB, HMPREF0573_RS07490, MetaCyc_GH17_1579_MONOMER, guaA, MetaCyc_GH17_223_MONOMER, MetaCyc_GH17_1803_MONOMER, hpt, MetaCyc_GH17_378_MONOMER, gmk, MetaCyc_GH17_1762_MONOMER, HMPREF0573_RS10045, HMPREF0573_RS04560, HMPREF0573_RS08510, MetaCyc_GH17_1792_MONOMER, purS, purQ, purL, rdgB, HMPREF0573_RS01160, MetaCyc_GH17_241_MONOMER, HMPREF0573_RS09215, MetaCyc_GH17_1940_MONOMER, arcC, MetaCyc_GH17_1957_MONOMER, HMPREF0573_RS05100, MetaCyc_GH17_1072_MONOMER, purE, MetaCyc_GH17_1073_MONOMER, MetaCyc_GH17_1548_MONOMER, MetaCyc_GH17_286_MONOMER, MetaCyc_GH17_703_MONOMER, MetaCyc_GH17_1374_MONOMER, MetaCyc_GH17_1705_MONOMER, MetaCyc_GH17_95_MONOMER, MetaCyc_GH17_1739_MONOMER, MetaCyc_GH17_1892_MONOMER